GCA_900537995.1 (dienerlab/2026_strain_course): bile acids deconjugation
Organism: an organism or community that the file does not name
6 reactions and 2 genes.

1. Taurocholate amidohydrolase, EC 3.5.1.74
   H2O + Taurocholate → Taurine + Cholate  (extracellular space)
   Genes: LR027880_1_3672 or LR027880_1_3747

2. Glycochenodeoxycholate amidohydrolase, EC 3.5.1.24
   H2O + Glycochenodeoxycholate → Glycine + Chenodiol  (extracellular space)
   Genes: LR027880_1_3672 or LR027880_1_3747

3. chenodeoxycholoyltaurine amidohydrolase, EC 3.5.1.74
   H2O + Taurochenodeoxycholate → Taurine + Chenodiol  (extracellular space)
   Genes: LR027880_1_3672 or LR027880_1_3747

4. Glycodeoxycholate amidohydrolase, EC 3.5.1.24
   H2O + Glycodeoxycholate ⇌ Glycine + Deoxycholate  (cytosol)
   Genes: LR027880_1_3672 or LR027880_1_3747

5. Taurodeoxycholate amidohydrolase, EC 3.5.1.24
   H2O + Taurodeoxycholate ⇌ Taurine + Deoxycholate  (cytosol)
   Genes: LR027880_1_3672 or LR027880_1_3747

6. Glycocholate amidohydrolase, EC 3.5.1.24
   H2O + Glycocholate → Cholate + Glycine  (extracellular space)
   Genes: LR027880_1_3672 or LR027880_1_3747

Genes: LR027880_1_3672, LR027880_1_3747